One subsystem of ARA (lmarmiesse/TIMViz), a genome-scale metabolic model of Arabidopsis thaliana: 8 reactions and 36 genes.

1. 3-HYDROXYISOBUTYRATE-DEHYDROGENASE-RXN, EC 1.1.1.31
   NAD+ + (S)-3-hydroxy-isobutanoate → H+ + (S)-methylmalonate-semialdehyde + NADH  (cytosol)
   Genes: AT4G20930

2. 2.6.1.22-RXN
   (S)-methylmalonate-semialdehyde + L-glutamate → 2-oxoglutarate + (S)-3-amino-2-methylpropanoate  (cytosol)

3. Valine transaminase, EC 2.6.1.42
   L-valine + 2-oxoglutarate ⇌ L-glutamate + 3-methyl-2-oxobutanoate  (cytosol)
   Genes: BCAT7 or AT1G50110 or GQT-2450 or GQT-2449 or GQT-2265 or GQT-967 or GQT-502 or GQT-279 or GQT-278 or GQT-117 or BCAT3 or BCAT-2 or BCAT-1 or ATBCAT-5 or BCAT7 or AT1G50110 or GQT-2450 or GQT-2449 or GQT-2265 or GQT-967 or GQT-502 or GQT-279 or GQT-278 or GQT-117 or BCAT3 or BCAT-2 or BCAT-1 or ATBCAT-5

4. 1.2.1.25-RXN
   CoA + NAD+ + 3-methyl-2-oxobutanoate → isobutanoyl-CoA + NADH + CO2  (cytosol)
   Genes: DIN4 or AT5G09300 or BCE2 or mtLPD2

5. isobutyryl-CoA dehydrogenase
   H+ + isobutanoyl-CoA + FAD → FADH2 + methylacrylyl-CoA  (cytosol)
   Genes: IVD

6. Methylacrylyl-CoA hydratase, EC 4.2.1.17
   H2O + methylacrylyl-CoA → (S)-3-hydroxy-isobutanoyl-CoA  (cytosol)
   Genes: PAS2 or MFP2 or AIM1 or GQT-1805 or GQT-1804

7. 3-hydroxyisobutyryl-CoA hydrolase, EC 3.1.2.4
   H2O + (S)-3-hydroxy-isobutanoyl-CoA → H+ + CoA + (S)-3-hydroxy-isobutanoate  (cytosol)
   Genes: (AT3G24360) or (AT4G31810) or (CHY1) or (CHY1) or (AT3G60510) or (AT2G30650) or (AT3G60510) or (AT2G30660) or (AT4G13360) or (AT3G24360) or (CHY1) or (AT3G60510) or (AT1G06550)

8. RXN-11213, EC 1.2.1.27
   H2O + CoA + NAD+ + (S)-methylmalonate-semialdehyde → H+ + bicarbonate + NADH + propanoyl-CoA  (cytosol)
   Genes: ALDH6B2 or GQT-2139 or GQT-2140

Subsystem: valine degradation I